One subsystem of HS (PaulineGHG/aucomana), a genome-scale metabolic model of an organism or community that the file does not name: 4 reactions and 4 genes.

1. purine nucleoside phosphorylase
   adenosine + phosphate <-> adenine + α-D-ribose-1-phosphate  (cytosol)
   Genes: CP000802_1_4617

2. purine nucleoside phosphorylase
   guanosine + phosphate <-> guanine + α-D-ribose-1-phosphate  (cytosol)
   Genes: CP000802_1_4617

3. uridine phosphorylase
   phosphate + uridine <-> α-D-ribose-1-phosphate + uracil  (cytosol)
   Genes: (CP000802_1_4055) or (CP000802_1_4576)

4. uridine kinase
   cytidine + ATP -> CMP + ADP + H+  (cytosol)
   Genes: CP000802_1_2194

Genes: CP000802_1_4617, CP000802_1_2194, CP000802_1_4055, CP000802_1_4576

Subsystem: nucleoside and nucleotide degradation (archaea)